AGORA2 Bacteroides fragilis CL03T12C07: Vitamin B12 metabolism
Organism: Bacteroides fragilis CL03T12C07
26 reactions and 18 genes.

1. Cobinamide adenyltransferase, EC 2.5.1.17
   ATP + Cobinamide + H+ <-> Adenosyl cobinamide + triphosphate(5-)  (cytosol)
   MetaNetX MNXR81868

2. Adenosyl cobinamide kinase, EC 2.7.1.156
   Adenosyl cobinamide + ATP -> Adenosyl cobinamide phosphate + ADP + H+  (cytosol)
   Genes: HMPREF1067_RS04780
   MetaNetX MNXR81559

3. Adenosyl cobinamide phosphate guanyltransferase, EC 2.7.1.156
   Adenosyl cobinamide phosphate + GTP + H+ -> Adenosine-GDP-cobinamide + Diphosphate  (cytosol)
   Genes: 997879.3.3569_35.peg
   MetaNetX MNXR356

4. Adenosylcobalamin 5-phosphate synthase, EC 3.1.3.73
   Adenosine-GDP-cobinamide + N1-(alpha-D-ribosyl)-5,6-dimethylbenzimidazole -> Adenosylcobalamin + GMP + H+  (cytosol)
   Genes: 997879.3.3571_37.peg
   MetaNetX MNXR81563

5. Adenosyl cobinamide kinase (GTP), EC 2.7.1.156
   Adenosyl cobinamide + GTP -> Adenosyl cobinamide phosphate + GDP + H+  (cytosol)
   Genes: HMPREF1067_RS04780
   MetaNetX MNXR85460

6. precorrin-3B C17-methyltransferase, EC 2.1.1.131
   S-Adenosyl-L-methionine + cobalt-precorrin 3 -> S-Adenosyl-L-homocysteine + cobalt-precorrin 4  (cytosol)
   Genes: 997879.3.3600_9_24.peg or 997879.3.3602_9.peg
   MetaNetX MNXR68567

7. Precorrin-5 C1-methyltransferase, step 2
   S-Adenosyl-L-methionine + Cobalt-precorrin-5b -> S-Adenosyl-L-homocysteine + cobalt-precorrin 6  (cytosol)
   Genes: 997879.3.3603_15_13.peg
   MetaNetX MNXR71638

8. precorrin-6A reductase, EC 1.3.1.54
   cobalt-precorrin 6 + H+ + NADPH -> cobalt-dihydro-precorrin 6 + NADP+  (cytosol)
   Genes: 997879.3.3603_15_13.peg
   MetaNetX MNXR82030

9. precorrin-6Y C5,15-methyltransferase (decarboxylating), EC 2.1.1.132
   2 S-Adenosyl-L-methionine + cobalt-dihydro-precorrin 6 -> 2 S-Adenosyl-L-homocysteine + CO2 + cobalt-precorrin 8 + H+  (cytosol)
   Genes: 997879.3.3601_21_17.peg
   MetaNetX MNXR71639

10. precorrin-8X methylmutase, EC 5.4.1.2
   cobalt-precorrin 8 <-> Cobyrinate  (cytosol)
   Genes: 997879.3.3600_9_24.peg
   MetaNetX MNXR82041

11. Cob(II)yrinate a,c-diamide synthase (glutamine-hydrolysing), EC 6.3.1.-
   2 ATP + Cobyrinate + 2 L-glutamine + H2O -> 2 ADP + Cob(II)yrinate a,c diamide + 2 L-glutamate + H+ + Diphosphate  (cytosol)
   Genes: 997879.3.3586_27.peg
   MetaNetX MNXR82083

12. Oxygen Independent coproporphyrinogen-III oxidase, EC 1.3.99.22
   2 S-Adenosyl-L-methionine + Coproporphyrinogen III -> 2 CO2 + 2 5-Deoxyadenosine + 2 L-methionine + Protoporphyrinogen IX  (cytosol)
   Genes: HMPREF1067_RS06970
   MetaNetX MNXR1273

13. cob(I)yrinic acid a,c-diamide adenosyltransferase, EC 2.5.1.17
   ATP + Cob(I)yrinate a,c diamide + H+ -> Adenosyl cobyrinate diamide + triphosphate(5-)  (cytosol)
   Genes: 997879.3.267_31.peg or 997879.3.3585_30.peg
   MetaNetX MNXR82082

14. adenosylcobyric acid synthase (glutamine-hydrolysing), EC 6.3.5.10
   Adenosyl cobyrinate diamide + 4 ATP + 4 L-glutamine + 4 H2O -> adenosyl-cobyric acid + 4 ADP + 4 L-glutamate + 4 H+ + 4 phosphate  (cytosol)
   Genes: 997879.3.3572.peg
   MetaNetX MNXR81554

15. adenosylcobinamide-phosphate synthase, EC 6.3.1.10
   adenosyl-cobyric acid + D-1-Aminopropan-2-ol O-phosphate + ATP -> Adenosyl cobinamide phosphate + ADP + H+ + phosphate  (cytosol)
   Genes: 997879.3.3573_33.peg
   MetaNetX MNXR469

16. precorrin-3B C17-methyltransferase, EC 2.1.1.131
   S-Adenosyl-L-methionine + Precorrin 3B -> S-Adenosyl-L-homocysteine + 3 H+ + Precorrin 4  (cytosol)
   Genes: 997879.3.3600_9_24.peg or 997879.3.3602_9.peg
   MetaNetX MNXR4114

17. precorrin-4 C11-methyltransferase, EC 2.1.1.133
   S-Adenosyl-L-methionine + Precorrin 4 -> S-Adenosyl-L-homocysteine + H+ + Precorrin 5  (cytosol)
   Genes: 997879.3.3602_9.peg
   MetaNetX MNXR4113

18. precorrin-2 C20-methyltransferase, EC 2.1.1.130
   S-Adenosyl-L-methionine + dihydrosirohydrochlorin -> S-Adenosyl-L-homocysteine + H+ + Precorrin 3 A  (cytosol)
   Genes: 997879.3.3364.peg
   MetaNetX MNXR4115

19. precorrin-6A reductase, EC 1.3.1.54
   H+ + NADPH + Precorrin 6A -> NADP+ + Precorrin 6B  (cytosol)
   Genes: 997879.3.3603_15_13.peg
   MetaNetX MNXR83575

20. precorrin-6Y C5,15-methyltransferase (decarboxylating), EC 2.1.1.132
   2 S-Adenosyl-L-methionine + Precorrin 6B -> 2 S-Adenosyl-L-homocysteine + CO2 + 2 H+ + Precorrin 8  (cytosol)
   Genes: 997879.3.3601_21_17.peg
   MetaNetX MNXR82040

21. precorrin-8X methylmutase, EC 5.4.1.2
   H+ + Precorrin 8 -> Hydrogenobyrinate  (cytosol)
   Genes: 997879.3.3600_9_24.peg
   MetaNetX MNXR83577

22. Hydrogenobyrinate  <=> Hydrogenobyrinate a,c diamide, EC 6.3.5.9, 6.3.5.11
   2 ATP + 2 L-glutamine + H2O + Hydrogenobyrinate -> 2 ADP + 2 L-glutamate + H+ + Hydrogenobyrinate a,c diamide + Diphosphate  (cytosol)
   Genes: 997879.3.3586_27.peg
   MetaNetX MNXR69835

23. alpha-ribazole 5-phosphate phosphatase, EC 3.1.3.-
   N1-(5-Phospho-alpha-D-ribosyl)-5,6-dimethylbenzimidazole + H2O -> phosphate + N1-(alpha-D-ribosyl)-5,6-dimethylbenzimidazole  (cytosol)
   Genes: HMPREF1067_RS04765
   MetaNetX MNXR4671

24. sirohydrochlorin cobaltochelatase, irreversible, EC 4.99.1.3
   Co2+ + sirohydrochlorin -> cobalt-precorrin 2 + H+  (cytosol)
   Genes: 997879.3.3593_3.peg
   MetaNetX MNXR85382

25. sirohydrochlorin ferrochelatase, EC 2.1.1.107, 1.3.1.76, 4.99.1.4
   Fe2+ + sirohydrochlorin -> 3 H+ + Siroheme  (cytosol)
   Genes: HMPREF1067_RS04670
   MetaNetX MNXR69900

26. threonine-phosphate decarboxylase, EC 4.1.1.81
   H+ + L-Threonine O-3-phosphate -> D-1-Aminopropan-2-ol O-phosphate + CO2  (cytosol)
   Genes: 997879.3.3574.peg
   MetaNetX MNXR5061

Genes: 997879.3.3569_35.peg, 997879.3.3573_33.peg, 997879.3.3572.peg, HMPREF1067_RS04780, 997879.3.3571_37.peg, 997879.3.3600_9_24.peg, 997879.3.3602_9.peg, 997879.3.3603_15_13.peg, 997879.3.3601_21_17.peg, HMPREF1067_RS06970, 997879.3.267_31.peg, 997879.3.3585_30.peg, 997879.3.3586_27.peg, 997879.3.3364.peg, HMPREF1067_RS04765, 997879.3.3593_3.peg, HMPREF1067_RS04670, 997879.3.3574.peg